One subsystem of Lactobacillus kunkeei strain AR114 (Tjmoutinho/Lactobacillus), a genome-scale metabolic model of Apilactobacillus kunkeei: 11 reactions and 6 genes.
The model file names no subsystems; reactions are grouped by the subsystem or pathway that their identifiers have in BiGG, VMH, KEGG or MetaCyc, so a group may be only a fragment of its pathway.

1. ATP:pantothenate 4'-phosphotransferase, EC 2.7.1.33
   ATP + PAN <=> ADP + H+ + 4-phosphopantothenate  (cytosol)
   Genes: 148814_._6_._peg_._977 or 148814_._6_._peg_._977

2. (R)-4'-Phosphopantothenate:L-cysteine ligase, EC 6.3.2.5
   CTP + L-Cysteine + 4-phosphopantothenate => PPi + CMP + 2 H+ + (R)-4'-Phosphopantothenoyl-L-cysteine  (cytosol)
   Genes: 148814_._6_._peg_._134

3. ATP:pantothenate 4'-phosphotransferase, EC 2.7.1.33
   ATP + N-Pantothenoylcysteine <=> ADP + H+ + (R)-4'-Phosphopantothenoyl-L-cysteine  (cytosol)
   Genes: 148814_._6_._peg_._977

4. N-[(R)-4'-Phosphopantothenoyl]-L-cysteine carboxy-lyase, EC 4.1.1.36
   H+ + (R)-4'-Phosphopantothenoyl-L-cysteine => CO2 + Phosphopantetheine  (cytosol)
   Genes: 148814_._6_._peg_._134 and 148814_._6_._peg_._134

5. ATP:pantetheine-4'-phosphate adenylyltransferase, EC 2.7.7.3
   ATP + Phosphopantetheine <=> PPi + Dephospho-CoA  (cytosol)
   Genes: 148814_._6_._peg_._292

6. ATP:dephospho-CoA 3'-phosphotransferase, EC 2.7.1.24
   ATP + Dephospho-CoA => ADP + CoA + H+  (cytosol)
   Genes: 148814_._6_._peg_._39

7. ATP:pantothenate 4'-phosphotransferase, EC 2.7.1.33, 2.7.1.34
   ATP + Pantetheine <=> ADP + H+ + Phosphopantetheine  (cytosol)
   Genes: 148814_._6_._peg_._977

8. (R)-4'-Phosphopantothenate:L-cysteine ligase, EC 6.3.2.5, 6.3.2.51
   ATP + L-Cysteine + 4-phosphopantothenate => PPi + AMP + 2 H+ + (R)-4'-Phosphopantothenoyl-L-cysteine  (cytosol)
   Genes: 148814_._6_._peg_._134

9. (R)-Pantoate:NADP+ 2-oxidoreductase, EC 1.1.1.169
   NADP + Pantoate <=> NADPH + H+ + 2-Dehydropantoate  (cytosol)
   Genes: 148814_._6_._peg_._71 or 148814_._6_._peg_._71

10. 5,10-Methylenetetrahydrofolate:3-methyl-2-oxobutanoate hydroxymethyltransferase, EC 2.1.2.11
   H2O + 3-Methyl-2-oxobutanoate + 5-10-Methylenetetrahydrofolate <=> Tetrahydrofolate + 2-Dehydropantoate  (cytosol)
   Genes: 148814_._6_._peg_._625

11. CoA:apo-[acyl-carrier-protein] pantetheinephosphotransferase, EC 2.7.8.-, 2.7.8.7
   CoA + apo-ACP => Adenosine 3-5-bisphosphate + ACP  (cytosol)

Genes: 148814_._6_._peg_._134, 148814_._6_._peg_._39, 148814_._6_._peg_._292, 148814_._6_._peg_._977, 148814_._6_._peg_._71, 148814_._6_._peg_._625

Subsystem: Pantothenate and CoA biosynthesis